Nicotinate and nicotinamide metabolism in Methanohalophilus mahii (strain ATCC 35705 / DSM 5219 / SLP)
Subsystem of Path2Models BMID000000140339, a genome-scale metabolic model of Methanohalophilus mahii (strain ATCC 35705 / DSM 5219 / SLP). It holds 14 reactions and 16 genes.
The model assigns no subsystems; reactions are grouped by the KEGG pathway of their KEGG reaction, so a group may be only a fragment of its pathway. Arrows are two-way because the pipeline did not curate directions.

reaction | equation | compartment | EC | gene rule | PMID
L-aspartate:NADP+ oxidoreductase (deaminating) | H(+) + H(+) + Iminoaspartate + NADPH <=> L-aspartate(1-) + NADP(+) | intracellular | 1.4.1.21 | MMAH_RS09915 | -
L-aspartate:NAD+ oxidoreductase (deaminating) | H(+) + H(+) + NADH(2-) + Iminoaspartate <=> L-aspartate(1-) + NAD(+) | intracellular | 1.4.1.21 | MMAH_RS09915 | -
L-aspartate:oxygen oxidoreductase | H(+) + hydrogen peroxide + Iminoaspartate <=> dioxygen + L-aspartate(1-) | intracellular | 1.4.3.16 | MMAH_RS09915 | -
deamido-NAD+:ammonia ligase (AMP-forming) | H(+) + diphosphate(3-) + AMP + NAD(+) <=> NH4(+) + ATP + deamido-NAD(2-) | intracellular | 6.3.1.5, 6.3.5.1 | MMAH_RS09580 or MetaCyc_GHP5_1976_MONOMER | -
ATP:nicotinamide-nucleotide adenylyltransferase | H(+) + nicotinate beta-D-ribonucleotide + ATP <=> diphosphate(3-) + deamido-NAD(2-) | intracellular | 2.7.7.1, 2.7.7.18 | MMAH_RS07510 | -
Deamido-NAD+:L-glutamine amido-ligase (AMP-forming) | H2O + ATP + deamido-NAD(2-) + L-glutamine zwitterion <=> H(+) + diphosphate(3-) + AMP + NAD(+) + L-glutamate | intracellular | 6.3.1.5, 6.3.5.1 | MMAH_RS09580 | -
ATP:nicotinamide-nucleotide adenylyltransferase | H(+) + ATP + beta-nicotinamide D-ribonucleotide <=> diphosphate(3-) + NAD(+) | intracellular | 2.7.7.1, 2.7.7.18 | MMAH_RS07510 or MetaCyc_GHP5_1554_MONOMER | -
ATP:NAD+ 2'-phosphotransferase | H(+) + NADP(+) + ADP <=> ATP + NAD(+) | intracellular | 2.7.1.23 | MMAH_RS05805 or MetaCyc_GHP5_1198_MONOMER | -
NADPH:NAD+ oxidoreductase | NADPH + NAD(+) <=> NADH(2-) + NADP(+) | intracellular | 1.6.1.1, 1.6.1.2 | MMAH_RS05805 | -
Nicotinate-nucleotide:pyrophosphate phosphoribosyltransferase (carboxylating) | 2 H(+) + 5-phosphoribosyl diphosphate + quinolinate(2-) <=> diphosphate(3-) + CO(2) + nicotinate beta-D-ribonucleotide | intracellular | 2.4.2.19 | nadC or MetaCyc_GHP5_1314_MONOMER or MetaCyc_GHP5_2044_MONOMER | -
Nicotinate D-ribonucleotide phosphohydrolase | nicotinate beta-D-ribonucleotide + H2O <=> beta-D-ribosylnicotinate + phosphate | intracellular | 3.1.3.5 | surE | -
Nicotinate D-ribonucleotide:diphosphate phosphoribosyltransferase | H(+) + nicotinate + 5-phosphoribosyl diphosphate <=> diphosphate(3-) + nicotinate beta-D-ribonucleotide | intracellular | 2.4.2.11 | pncB or MetaCyc_GHP5_843_MONOMER | -
glycerone phosphate:iminosuccinate alkyltransferase (cyclizing) | Iminoaspartate + glycerone phosphate <=> 2 H2O + quinolinate(2-) + phosphate | intracellular | 2.5.1.72 | nadA or nadA or MetaCyc_GHP5_1040_MONOMER or MetaCyc_GHP5_2042_MONOMER | -
Nicotinamide ribonucleotide phosphohydrolase | H2O + beta-nicotinamide D-ribonucleotide <=> beta-nicotinamide D-riboside + phosphate | intracellular | 3.1.3.5 | surE | -